AGORA2 Pseudomonas putida GB 1: Biotin metabolism
Organism: Pseudomonas putida GB 1
15 reactions and 10 genes.
Reactions are grouped by the subsystem they have in other AGORA2 strains.

- L-alanine + H+ + Pimeloyl-CoA <-> 8-Amino-7-oxononanoate + CO2 + CoA in the cytoplasm. 8-amino-7-oxononanoate synthase (EC 2.3.1.47), no gene assigned. MetaNetX MNXR733.
- 8-Amino-7-oxononanoate + S-Adenosyl-L-methionine <-> S-Adenosyl-4-methylthio-2-oxobutanoate + 7,8-Diaminononanoate in the cytoplasm. adenosylmethionine-8-amino-7-oxononanoate transaminase (EC 2.6.1.62), encoded by 76869.5.3266.peg or 76869.5.5035.peg or 76869.5.5241.peg. MetaNetX MNXR700.
- ATP + CO2 + 7,8-Diaminononanoate -> ADP + Dethiobiotin + 3 H+ + phosphate in the cytoplasm. dethiobiotin synthase (EC 6.3.3.3), encoded by 76869.5.405.peg. MetaNetX MNXR1455.
- S-Adenosyl-L-methionine + Dethiobiotin + Sulfur -> Biotin + 5-Deoxyadenosine + H+ + L-methionine in the cytoplasm. Biotin synthase (EC 2.8.1.6), encoded by 76869.5.401.peg. MetaNetX MNXR81823.
- Holocarboxylase (biotin covalent bound to Lys residue of apoC) + ATP + Bicarbonate -> ADP + Carboxybiotin-carboxyl-carrier protein + H+ + phosphate in the cytoplasm. biotin-carboxyl-carrier-protein:carbon-dioxide ligase (ADP-forming), encoded by PPUTGB1_RS03075 and PPUTGB1_RS02375 and unknown gene and PPUTGB1_RS03080.
- S-Adenosyl-L-methionine + Malonyl-CoA -> S-Adenosyl-L-homocysteine + Malonyl-CoA methyl ester in the cytoplasm. Malonyl-CoA methyltransferase BioC (EC 2.1.1.197), no gene assigned.
- H+ + Malonyl-[acyl-carrier protein] + Malonyl-CoA methyl ester -> 3-ketoglutaryl-ACP methyl ester + CO2 + CoA in the cytoplasm. Malonyl-CoA condensation catalyzed by FabH, no gene assigned.
- 3-ketoglutaryl-ACP methyl ester + H+ + NADPH -> 3-hydroxyglutaryl-ACP methyl ester + NADP+ in the cytoplasm. 3-ketoacyl-ACP-reductase (FabG), no gene assigned.
- 3-hydroxyglutaryl-ACP methyl ester -> Enoylglutaryl-ACP methyl ester + H2O in the cytoplasm. 3-hydroxyacyl-ACP-dehydratase (FabZ), no gene assigned.
- Enoylglutaryl-ACP methyl ester + H+ + NADPH -> Glutaryl-ACP methyl ester + NADP+ in the cytoplasm. Enoyl-ACP-reductase (FabI), no gene assigned.
- Glutaryl-ACP methyl ester + H+ + Malonyl-[acyl-carrier protein] -> 3-ketopimeloyl-ACP methyl ester + acyl carrier protein + CO2 in the cytoplasm. Glutaryl-ACP condensation catalyzed by FabB or FabF, no gene assigned.
- 3-ketopimeloyl-ACP methyl ester + H+ + NADPH -> 3-hydroxypimeloyl-ACP methyl ester + NADP+ in the cytoplasm. 3-ketoacyl-ACP-reductase (FabG), no gene assigned.
- 3-hydroxypimeloyl-ACP methyl ester -> Enoylpimeloyl-ACP methyl ester + H2O in the cytoplasm. 3-hydroxyacyl-ACP-dehydratase (FabZ), no gene assigned.
- Enoylpimeloyl-ACP methyl ester + H+ + NADPH -> NADP+ + Pimeloyl-ACP methyl ester in the cytoplasm. Enoyl-ACP-reductase (FabI), no gene assigned.
- H2O + Pimeloyl-ACP methyl ester -> H+ + methanol + Pimeloyl-ACP in the cytoplasm. Cleavage of ester from pimeloyl-ACP methyl ester (BioH) (EC 3.1.1.85), encoded by 76869.5.3202_5.peg or 76869.5.403_4.peg.

Genes: 76869.5.3266.peg, 76869.5.5035.peg, 76869.5.5241.peg, PPUTGB1_RS03075, PPUTGB1_RS02375, PPUTGB1_RS03080, 76869.5.401.peg, 76869.5.405.peg, 76869.5.3202_5.peg, 76869.5.403_4.peg